Pathway: Selenocompound metabolism - Buchnera aphidicola (Aphis glycines)
KEGG pathway baph00450
Organism: Buchnera aphidicola (Aphis glycines) (Prokaryotes > Bacteria > Enterobacteria > Buchnera)
Projected from a reference pathway through KEGG orthologs, so not all of it need apply to this organism.
Class: Metabolism > Metabolism of other amino acids

Reactions
* Selenate => Adenylyl selenate. ATP + Selenate <=> Diphosphate + Adenylyl selenate (R04929, EC 2.7.7.4). Catalysed by sulfate adenylyltransferase subunit 1: cysN (IX46_02190); sulfate adenylyltransferase subunit 2: IX46_02195.
* Selenohomocysteine => L-Selenomethionine. Selenohomocysteine + 5-Methyltetrahydropteroyltri-L-glutamate <=> L-Selenomethionine + Tetrahydropteroyltri-L-glutamate (R09365, EC 2.1.1.14). Catalysed by 5-methyltetrahydropteroyltriglutamate--homocysteine methyltransferase: IX46_00160.
* L-Selenomethionine => Selenomethionyl-tRNA(Met). ATP + L-Selenomethionine + tRNA(Met) <=> AMP + Diphosphate + Selenomethionyl-tRNA(Met) (R04773, EC 6.1.1.10). Catalysed by methionyl-tRNA synthetase: IX46_00560.
* Selenite => Hydrogen selenide. Hydrogen selenide + 3 NADP+ + 3 H2O <=> Selenite + 3 NADPH + 5 H+ (R03596, EC 1.8.1.9). Catalysed by thioredoxin reductase (NADPH): IX46_01630.
* Methylselenic acid => Methaneselenol. 2 NADPH + 2 H+ + Methylselenic acid <=> 2 NADP+ + 2 H2O + Methaneselenol (R09372, EC 1.8.1.9). Catalysed by thioredoxin reductase (NADPH): IX46_01630.
